beta-Alanine metabolism in Lentilactobacillus hilgardii DSM 20176 = ATCC 8290
Subsystem of Lactobacillus hilgardii DSM 20176 = ATCC 8290 (Tjmoutinho/Lactobacillus), a genome-scale metabolic model of Lentilactobacillus hilgardii DSM 20176 = ATCC 8290. It holds 3 reactions and 3 genes.
The model file names no subsystems; reactions are grouped by the subsystem or pathway that their identifiers have in BiGG, VMH, KEGG or MetaCyc, so a group may be only a fragment of its pathway.

1. N-Acetyl-beta-alanine amidohydrolase, EC 3.5.1.21
   H2O + N-Acetyl-beta-alanine <=> Acetate + beta-Alanine  (cytosol)
   Genes: 1423757_._3_._peg_._525

2. 3-aminopropanal:NAD+ oxidoreductase, EC 1.2.1.-, 1.2.1.19, 1.2.1.3
   NADH + 2 H+ + beta-Alanine <=> H2O + NAD + 3-Aminopropanal  (cytosol)
   Genes: 1423757_._3_._peg_._1734

3. beta-alanyl-CoA ammonia-lyase (acryloyl-CoA-forming), EC 4.3.1.6
   beta-Alanyl-CoA <=> NH3 + Acrylyl-CoA  (cytosol)
   Genes: 1423757_._3_._peg_._1971

Genes: 1423757_._3_._peg_._525, 1423757_._3_._peg_._1971, 1423757_._3_._peg_._1734